AGORA2 Bacillus atrophaeus ATCC 9372 1: Fructose and mannose metabolism
Organism: Bacillus atrophaeus ATCC 9372 1
21 reactions and 39 genes.

- Allulose 6-phosphate <=> D-Fructose 6-phosphate in the cytosol. Allulose 6-phosphate epimerase (EC 5.1.3, 5.1.3.-), encoded by BATRMS_RS02955.
- ADP + D-Fructose 6-phosphate <=> AMP + D-Fructose 1,6-bisphosphate + H+ in the cytosol. ADP:D-fructose-6-phosphate 1-phosphotransferase, encoded by WP_003326663.1 or BATRMS_RS11995.
- D-Fructose 6-phosphate + ITP(3-) <=> D-Fructose 1,6-bisphosphate + H+ + IDP(3-) in the cytosol. ITP:D-fructose-6-phosphate 1-phosphotransferase, encoded by BATRMS_RS14860 or BATRMS_RS02650 or BATRMS_RS02655 or WP_003328098.1.
- D-Mannitol 1-phosphate + NAD+ <=> D-Fructose 6-phosphate + H+ + NADH in the cytosol. mannitol-1-phosphate 5-dehydrogenase (EC 1.1.1.17), encoded by (WP_004430325.1 or BATRMS_RS13165) or (BATRMS_RS13165 or WP_004430325.1).
- D-Mannose 6-phosphate <=> D-Fructose 6-phosphate in the cytosol. Mannose-6-Phosphate Isomerase (EC 5.3.1.8), encoded by (WP_003326683.1 or BATRMS_RS11915 or BATRMS_RS02780) or WP_003328226.1.
- D-Fructose 6-phosphate + UTP => D-Fructose 1,6-bisphosphate + H+ + UDP in the cytosol. UTP:D-Fructose-6-Phosphate 1-Phosphotransferase, encoded by WP_003328098.1 or BATRMS_RS14860 or BATRMS_RS02650 or BATRMS_RS02655.
- ATP + Erythritol <=> ADP + D-Erythritol 4-phosphate in the cytosol. ATP:erythritol 4-phosphotransferase, encoded by WP_003327832.1 or BATRMS_RS09215.
- beta-D-fructofuranose 2,6-bisphosphate(4-) + H2O => D-Fructose 6-phosphate + phosphate in the cytosol. Fructose-2, 6-Bisphosphate 2-Phosphatase (EC 3.1.3.46), encoded by BATRMS_RS19850 or BATRMS_RS09270.
- ATP + L-fucose => ADP + L-Fucose 1-phosphate + H+ in the cytosol. Fucokinase (EC 2.7.1.52), encoded by WP_003327237.1 or BATRMS_RS06650.
- H2O + mannotriose (beta-1,4) <=> D-Galactose + Melibiose in the cytosol. Alpha-galactosidase (EC 3.2.1.22), encoded by BATRMS_RS17325.
- L-Rhamnose <=> L-Rhamnulose in the cytosol. L-rhamnose isomerase (EC 5.3.1.14), encoded by (WP_004429946.1 or BATRMS_RS17745) or (WP_004429946.1 or BATRMS_RS17745).
- ATP + L-Rhamnulose => ADP + H+ + L-Rhamnulose 1-phosphate in the cytosol. rhamnulokinase (EC 2.7.1.5), encoded by WP_004429941.1 or BATRMS_RS17755.
- L-Rhamnulose 1-phosphate <=> Dihydroxyacetone phosphate + (S)-lactaldehyde in the cytosol. Rhamnulose-1-phosphate aldolase (EC 4.1.2.19), encoded by BATRMS_RS17765 and BATRMS_RS17765.
- D-Fructose 1-phosphate <=> Dihydroxyacetone phosphate + D-Glyceraldehyde in the cytosol. D-Fructose 1-Phosphate D-Glyceraldehyde-3-Phosphate-Lyase (EC 4.1.2.13), encoded by BATRMS_RS02035 or BATRMS_RS00495.
- ATP + D-Glyceraldehyde => ADP + Glyceraldehyde 3-phosphate + H+ in the cytosol. Triokinase (EC 2.7.1.28), encoded by BATRMS_RS00635 or WP_013390707.1 or BATRMS_RS18015.
- NAD+ + D-glucitol => D-Fructose + H+ + NADH in the cytosol. D-Sorbitol Dehydrogenase (D-Fructose Producing) (EC 1.1.1.14, 1.1.1.15), encoded by WP_003328517.1 or BATRMS_RS18200 or BATRMS_RS16775.
- ATP + D-Fructose => ADP + D-Fructose 6-phosphate + H+ in the cytosol. Hexokinase (D-Fructose:ATP) (EC 2.7.1.1, 2.7.1.4), no gene assigned.
- ATP + D-Fructose => ADP + D-Fructose 1-phosphate + H+ in the cytosol. Ketohexokinase (EC 2.7.1.3), encoded by BATRMS_RS15320.
- D-glucose <=> D-Fructose in the cytosol. xylose isomerase (EC 5.3.1.5), encoded by WP_003328038.1 or (AAHT65_RS01490 or BATRMS_RS17850).
- H2O + NAD+ + Salicylaldehyde <=> 2 H+ + NADH + Salicylic acid, o-Hydroxybenzoic acid in the cytosol. salicylaldehyde:NAD+ oxidoreductase, encoded by BATRMS_RS05455 or WP_003328886.1.
- D-Tagatose 6-phosphate + UTP <=> H+ + D-Tagatose 1,6-biphosphate + UDP in the cytosol. UTP:D-Tagatose 6-phosphate 1-phosphotransferase, encoded by BATRMS_RS14860 or BATRMS_RS02650 or BATRMS_RS02655 or WP_003328098.1.

Genes: WP_003326663.1, BATRMS_RS11995, BATRMS_RS02955, WP_003327832.1, BATRMS_RS09215, BATRMS_RS02035, BATRMS_RS00495, BATRMS_RS19850, BATRMS_RS09270, WP_003327237.1, BATRMS_RS06650, BATRMS_RS14860, BATRMS_RS02650, BATRMS_RS02655, WP_003328098.1, BATRMS_RS15320, WP_004430325.1, BATRMS_RS13165, WP_003326683.1, BATRMS_RS11915, BATRMS_RS02780, WP_003328226.1, BATRMS_RS17325, WP_004429946.1, BATRMS_RS17745, WP_004429941.1, BATRMS_RS17755, BATRMS_RS17765, WP_003328517.1, BATRMS_RS18200, BATRMS_RS16775, BATRMS_RS05455, WP_003328886.1, BATRMS_RS00635, WP_013390707.1, BATRMS_RS18015, WP_003328038.1, AAHT65_RS01490, BATRMS_RS17850